Amino Acid Metabolism in Selenomonas bovis DSM 23594
Subsystem of EMBL GEMs Selenomonas bovis DSM 23594, a genome-scale metabolic model of Selenomonas bovis DSM 23594. It holds 7 reactions and 9 genes.
The model file names no subsystems; reactions are grouped by the subsystem or pathway that their identifiers have in BiGG, VMH, KEGG or MetaCyc, so a group may be only a fragment of its pathway.

1. Carboxyspermidine dehydrogenase, EC 1.5.1.43
   L-Aspartate 4-semialdehyde + H+ + NADPH + Putrescine -> H2O + NADP+ + Carboxyspermidine  (cytosol)
   Genes: WP_019542928.1

2. Carboxynorspermidine decarboxylase, EC 4.1.1.96
   H+ + Carboxyspermidine -> CO2 + Spermidine  (cytosol)
   Genes: WP_019542927.1

3. LL-diaminopimelate aminotransferase, EC 2.6.1.83
   LL-2,6-Diaminoheptanedioate + 2-Oxoglutarate -> L-Glutamate + H+ + H2O + 2,3,4,5-Tetrahydrodipicolinate  (cytosol)
   Genes: WP_019543176.1

4. Ornithine transacetylase, EC 2.3.1.35
   N2-Acetyl-L-ornithine + L-Glutamate <-> N-Acetyl-L-glutamate + Ornithine  (cytosol)
   Genes: WP_019541533.1 or WP_019541575.1

5. Phenylacetate-CoA ligase (hydroxyphenylacetate), EC 6.2.1.-
   ATP + CoA + 4-Hydroxyphenylacetate -> AMP + Diphosphate + 4 Hydroxyphenylacetyl CoA C29H42N7O18P3S  (cytosol)
   Genes: WP_019542366.1 or WP_019543227.1

6. Phenylacetate-CoA ligase (indoleacetate)
   ATP + CoA + Indole 3 acetate -> AMP + Diphosphate + S-2-(indol-3-yl)acetyl-CoA  (cytosol)
   Genes: WP_019542366.1 or WP_019543227.1

7. Pyridoxal-5-phosphate synthase
   Glyceraldehyde 3-phosphate + L-Glutamine + Alpha-D-Ribose 5-phosphate -> L-Glutamate + H+ + 3 H2O + Phosphate + Pyridoxal 5'-phosphate  (cytosol)
   Genes: WP_019542782.1 and WP_019542783.1

Genes: WP_019542927.1, WP_019542928.1, WP_019543176.1, WP_019541533.1, WP_019541575.1, WP_019542366.1, WP_019543227.1, WP_019542782.1, WP_019542783.1